Starch and sucrose metabolism in Gardnerella vaginalis
Subsystem of 2702.108 (emmamglass/Gardnerella_Pangenome), a genome-scale metabolic model of Gardnerella vaginalis. It holds 15 reactions and 21 genes.
The model file names no subsystems; reactions are grouped by the subsystem or pathway that their identifiers have in BiGG, VMH, KEGG or MetaCyc, so a group may be only a fragment of its pathway.
Identifiers like gva:HMPREF0424_1299 are KEGG genes, often of other species, which seem to stand in for this genome's matching genes.

1. Glycoside Hydrolase Family 77 Protein, Located In Cytosol (rxn34307_c), EC 2.4.1.25
   Maltose <=> D-Glucose + Amylose  (cytosol)
   Genes: gva:HMPREF0424_1299 or thb:N186_05600 or gva:HMPREF0424_0251

2. D-Glucoside glucohydrolase (rxn06403_c), EC 3.2.1.21
   D-Glucoside + H2O <=> ROH + D-Glucose  (cytosol)
   Genes: noa:BKM31_32915 or now:GBF35_11770

3. 1,4-alpha-D-Glucan:orthophosphate alpha-D-glucosyltransferase (rxn31426_c), EC 2.4.1.1
   Glucose-1-phosphate + Amylose <=> Starch + Phosphate  (cytosol)
   Genes: gva:HMPREF0424_1299 or gva:HMPREF0424_1298 or gva:HMPREF0424_0023 or thb:N186_05600 or gvg:HMPREF0421_21227 or gva:HMPREF0424_0251 or gva:HMPREF0424_0610 or gvh:HMPREF9231_0306

4. R09995 (rxn16841_c)
   H2O + Starch <=> TRHL  (cytosol)
   Genes: gva:HMPREF0424_0619

5. Maltose alpha-D-glucosylmutase (rxn15226_c), EC 5.4.99.16
   Maltose <=> TRHL  (cytosol)
   Genes: gva:HMPREF0424_1294

6. beta-D-Glucose 1-phosphate 1,6-phosphomutase (rxn01967_c), EC 5.4.2.6
   beta-D-Glucose 1-phosphate <=> beta-D-Glucose 6-phosphate  (cytosol)
   Genes: osp:Odosp_1467 or ten:LPB136_00685

7. D-xylose xylohydrolase (rxn15194_c), EC 3.2.1.37
   H2O => beta-D-Xylose  (cytosol)
   Genes: hol:HORIV_58920

8. maltose glucohydrolase (rxn32595_c), EC 3.2.1.20
   H2O + Maltose <=> 2 ALPHA-D-GLUCOSE  (cytosol)
   Genes: gwc:GWCH70_0704

9. R06088 (rxn28256_c), EC 3.2.1.20, 3.2.1.26, 3.2.1.48
   H2O + Sucrose <=> FRUCTOSE + ALPHA-D-GLUCOSE  (cytosol)
   Genes: gwc:GWCH70_0704

10. Isomaltose 6-alpha-D-glucanohydrolase (rxn15233_c), EC 3.2.1.10
   Brachiose + H2O <=> beta-D-Glucose + ALPHA-D-GLUCOSE  (cytosol)
   Genes: gva:HMPREF0424_1332

11. Cellobiose Glucohydrolase (rxn33580_c), EC 3.2.1.21
   CELB + H2O <=> 2 beta-D-Glucose  (cytosol)
   Genes: noa:BKM31_32915 or now:GBF35_11770

12. Hexokinase (rxn38344_c), EC 2.7.1.1, 2.7.1.4
   ATP + FRUCTOSE <=> ADP + H+ + 6-O-phosphonato-beta-D-fructofuranose  (cytosol)
   Genes: gva:HMPREF0424_0462

13. 1,4-alpha-D-glucan glucohydrolase (rxn37973_c), EC 3.2.1.21, 3.2.1.3
   H2O => beta-D-Glucose  (cytosol)
   Genes: noa:BKM31_32915 or now:GBF35_11770

14. UDP-glucose:glycogen 4-alpha-D-glucosyltransferase (rxn05800_c), EC 2.4.1.11, 2.4.1.12, 2.4.1.168
   UDP => UDP-glucose  (cytosol)
   Genes: nib:GU926_04155 or mez:Mtc_0543

15. Cyclomaltodextrin dextrin-hydrolase (decyclizing) (rxn06316_c), EC 3.2.1.54
   Cyclomaltodextrin + H2O <=> Maltodextrin  (cytosol)
   Genes: gva:HMPREF0424_1313